EMBL GEMs Allisonella histaminiformans DSM 15230: Amino Acid Metabolism
Organism: Allisonella histaminiformans DSM 15230
3 reactions and 4 genes.
The model file names no subsystems; reactions are grouped by the subsystem or pathway that their identifiers have in BiGG, VMH, KEGG or MetaCyc, so a group may be only a fragment of its pathway.

1. LL-diaminopimelate aminotransferase, EC 2.6.1.83
   LL-2,6-Diaminoheptanedioate + 2-Oxoglutarate -> L-Glutamate + H+ + H2O + 2,3,4,5-Tetrahydrodipicolinate  (cytosol)
   Genes: WP_091363370.1

2. Ornithine transacetylase, EC 2.3.1.35
   N2-Acetyl-L-ornithine + L-Glutamate <-> N-Acetyl-L-glutamate + Ornithine  (cytosol)
   Genes: WP_091362545.1

3. Pyridoxal-5-phosphate synthase
   Glyceraldehyde 3-phosphate + L-Glutamine + Alpha-D-Ribose 5-phosphate -> L-Glutamate + H+ + 3 H2O + Phosphate + Pyridoxal 5'-phosphate  (cytosol)
   Genes: WP_091364820.1 and WP_091364821.1